One subsystem of PSTv5 (gregmedlock/psy_recon), a genome-scale metabolic model of an organism or community that the file does not name: 3 reactions and 3 genes.
The model file names no subsystems; reactions are grouped by the subsystem or pathway that their identifiers have in BiGG, VMH, KEGG or MetaCyc, so a group may be only a fragment of its pathway.

1. Homogentisate:oxygen 1,2-oxidoreductase (decyclizing), EC 1.13.11.5
   Homogentisate + O2 <=> 4-Maleylacetoacetate + H+  (cytosol)
   Genes: PSPTO_3551

2. 4-Maleylacetoacetate cis-trans-isomerase, EC 5.2.1.2
   4-Maleylacetoacetate <=> Fumarylacetoacetate  (cytosol)
   Genes: PSPTO_3554

3. 4-fumarylacetoacetate fumarylhydrolase, EC 3.7.1.2
   Acetoacetate + H+ + Fumarate <=> H2O + Fumarylacetoacetate  (cytosol)
   Genes: PSPTO_5292

Subsystem: Tyrosine metabolism